De Novo Triacylglycerol Biosynthesis TG(i-20:0/16:0/21:0) (SMP0039992, PW040896)

Organism: Homo sapiens
Category: Metabolic

Summary:
A triglyceride (TG, triacylglycerol, TAG, or triacylglyceride) is an ester derived from glycerol and three fatty acids. Triglycerides are the main constituents of body fat in humans and other animals, as well as vegetable fat. They are also present in the blood to enable the bidirectional transference of adipose fat and blood glucose from the liver, and are a major component of human skin oils. (Wikipedia) De novo biosynthesis of triglycerides is also known as the phosphatidic acid pathway, and it is mainly associated with the liver and adipose tissue. All membrane-localized enzymes are coloured dark green in the image. First, dihydroxyacetone phosphate (or glycerone phosphate) from glycolysis is used by the cytosolic enzyme glycerol-3-phosphate dehydrogenase [NAD(+)] to synthesize sn-glycerol 3-phosphate. Second, the mitochondrial outer membrane enzyme glycerol-3-phosphate acyltransferase esterifies an acyl-group to the sn-1 position of sn-glycerol 3-phosphate to form 1-acyl-sn-glycerol 3-phosphate (lysophosphatidic acid or LPA). The next three steps are localized to the endoplasmic reticulum membrane. The enzyme 1-acyl-sn-glycerol-3-phosphate acyltransferase converts LPA into phosphatidic acid (1,2-diacyl-sn-glycerol 3-phosphate) by esterifying an acyl-group to the sn-2 position of the glycerol backbone. Next, magnesium-dependent phosphatidate phosphatase catalyzes the conversion of phosphatidic acid into diacylglycerol. Last, the enzyme diacylglycerol O-acyltransferase synthesizes triacylglycerol from diacylglycerol and a fatty acyl-CoA.

Proteins:
Glycerol-3-phosphate acyltransferase 1, mitochondrial (GPAM, Q9HCL2); Glycerol-3-phosphate dehydrogenase [NAD(+)], cytoplasmic (GPD1, P21695); 1-acyl-sn-glycerol-3-phosphate acyltransferase alpha (AGPAT1, Q99943); Diacylglycerol O-acyltransferase 1 (DGAT1, O75907); Phosphatidate phosphatase LPIN1 (LPIN1, Q14693)

Metabolites:
Coenzyme A; DG(i-20:0/16:0/0:0); Dihydroxyacetone phosphate; Glycerol 3-phosphate; Heneicosanoyl-CoA; Hydrogen Ion; Isoeicosanoyl-CoA; LPA(i-20:0/0:0); NAD; NADH; PA(i-20:0/16:0); Palmityl-CoA; Phosphate; TG(i-20:0/16:0/21:0); Water

Reactions and transport:
1. NADH + Dihydroxyacetone phosphate + Hydrogen Ion => NAD + Glycerol 3-phosphate; catalyst: Glycerol-3-phosphate dehydrogenase [NAD(+)], cytoplasmic (GPD1)
2. Isoeicosanoyl-CoA + Glycerol 3-phosphate => Coenzyme A + LPA(i-20:0/0:0); catalyst: Glycerol-3-phosphate acyltransferase 1, mitochondrial (GPAM)
3. LPA(i-20:0/0:0) + Palmityl-CoA => Coenzyme A + PA(i-20:0/16:0); catalyst: 1-acyl-sn-glycerol-3-phosphate acyltransferase alpha (AGPAT1)
4. PA(i-20:0/16:0) + Water => DG(i-20:0/16:0/0:0) + Phosphate; catalyst: Phosphatidate phosphatase LPIN1 (LPIN1)
5. Heneicosanoyl-CoA + DG(i-20:0/16:0/0:0) => Coenzyme A + TG(i-20:0/16:0/21:0); catalyst: Diacylglycerol O-acyltransferase 1 (DGAT1)

Linked pathways:
Glycolysis via Dihydroxyacetone phosphate

References:
PMID 18238778, PMID 21873652, PMID 16214399, PMID 8944226, PMID 24549054, PMID 7772607, PMID 14702039, PMID 17974005